Pantothenate and CoA biosynthesis in Lactiplantibacillus plantarum WCFS1
Subsystem of LPL_RA2 (Devlin-Moyer/macaw), a genome-scale metabolic model of Lactiplantibacillus plantarum WCFS1. It holds 10 reactions and 7 genes.

reaction | equation | compartment | EC | gene rule | PMID
pyruvate:pyruvate acetaldehydetransferase (decarboxylating); | 2 Pyruvate → CO2 + 2-Acetolactate | system | 2.2.1.6 | lp_1005 | -
(R)-Pantoate:NADP+ 2-oxidoreductase | NADP+ + (R)-Pantoate ⇌ NADPH + H+ + 2-Dehydropantoate | system | 1.1.1.169 | lp_2788 or lp_2532 | -
ATP:pantothenate 4'-phosphotransferase | ATP + Pantetheine → ADP + Pantetheine 4'-phosphate | system | 2.7.1.33, 2.7.1.34 | lp_0913 | -
ATP:pantetheine-4'-phosphate adenylyltransferase | ATP + Pantetheine 4'-phosphate ⇌ Diphosphate + Dephospho-CoA | system | 2.7.7.3 | lp_2133 | -
ATP:dephospho-CoA 3'-phosphotransferase | ATP + Dephospho-CoA ⇌ ADP + CoA | system | 2.7.1.24 | lp_1510 | -
N-[(R)-4'-Phosphopantothenoyl]-L-cysteine carboxy-lyase | (R)-4'-Phosphopantothenoyl-L-cysteine ⇌ CO2 + Pantetheine 4'-phosphate | system | 4.1.1.36 | lp_1614 | -
ATP:pantothenate 4'-phosphotransferase | ATP + Pantothenate ⇌ ADP + D-4'-Phosphopantothenate | system | 2.7.1.33 | lp_0913 | -
(R)-4'-Phosphopantothenate:L-cysteine ligase | ATP + L-Cysteine + D-4'-Phosphopantothenate ⇌ Diphosphate + AMP + (R)-4'-Phosphopantothenoyl-L-cysteine | system | 6.3.2.5 | lp_1614 | -
(R)-4'-Phosphopantothenate:L-cysteine ligase | CTP + L-Cysteine + D-4'-Phosphopantothenate ⇌ Diphosphate + CMP + (R)-4'-Phosphopantothenoyl-L-cysteine | system | 6.3.2.5 | lp_1614 | -
ATP:pantothenate 4'-phosphotransferase | ATP + N-((R)-Pantothenoyl)-L-cysteine → ADP + (R)-4'-Phosphopantothenoyl-L-cysteine | system | 2.7.1.33 | lp_0913 | -

Genes: lp_1005, lp_1510, lp_2788, lp_2532, lp_0913, lp_2133, lp_1614